Tryptophan metabolism in Lactobacillus crispatus
Subsystem of Lactobacillus crispatus strain UMNLC6 (Tjmoutinho/Lactobacillus), a genome-scale metabolic model of Lactobacillus crispatus. It holds 5 reactions and 2 genes.
The model file names no subsystems; reactions are grouped by the subsystem or pathway that their identifiers have in BiGG, VMH, KEGG or MetaCyc, so a group may be only a fragment of its pathway.

1. 5-Hydroxykynurenamine decarboxy-lyase, EC 4.1.1.28
   CO2 + 5-Hydroxykynurenamine <=> H+ + 5-Hydroxykynurenine  (cytosol)
   Genes: 47770__SBML_DOTGSBML_DOT__peg_._169

2. L-Tryptophan decarboxy-lyase, EC 4.1.1.105, 4.1.1.28
   L-Tryptophan + H+ => CO2 + Tryptamine  (cytosol)
   Genes: 47770__SBML_DOTGSBML_DOT__peg_._169

3. rxn03366, EC 1.2.1.-
   H2O + NADP + 5-(2'-Formylethyl)-4,6-dihydroxypicolinate <=> NADPH + 2 H+ + 5-(2'-Carboxyethyl)-4,6-dihydroxypicolinate  (cytosol)
   Genes: 47770__SBML_DOTGSBML_DOT__peg_._844

4. rxn03365, EC 1.2.1.-
   H2O + NAD + 5-(2'-Formylethyl)-4,6-dihydroxypicolinate <=> NADH + 2 H+ + 5-(2'-Carboxyethyl)-4,6-dihydroxypicolinate  (cytosol)
   Genes: 47770__SBML_DOTGSBML_DOT__peg_._844

5. 5-Hydroxy-L-tryptophan decarboxy-lyase, EC 4.1.1.28
   H+ + 5-Hydroxy-L-tryptophan <=> CO2 + Serotonin  (cytosol)
   Genes: 47770__SBML_DOTGSBML_DOT__peg_._169

Genes: 47770__SBML_DOTGSBML_DOT__peg_._169, 47770__SBML_DOTGSBML_DOT__peg_._844